Thiamine metabolism - Pseudomonas aeruginosa PAO1
KEGG pathway pae00730
Organism: Pseudomonas aeruginosa PAO1 (Prokaryotes > Bacteria > other Gammaproteobacteria > Pseudomonas)
Projected from a reference pathway through KEGG orthologs, so not all of it need apply to this organism.
Class: Metabolism > Metabolism of cofactors and vitamins

## Thiamine biosynthesis, prokaryotes, AIR (+ DXP/glycine) => TMP/TPP (module M00895, partly present)
(1) Sulfur-carrier protein => Adenylyl-[sulfur-carrier protein]. Reaction R07459. No gene is listed for this step.
(2) Adenylyl-[sulfur-carrier protein] => Thiocarboxy-[sulfur-carrier protein]. [Enzyme]-S-sulfanylcysteine + Adenylyl-[sulfur-carrier protein] + Reduced acceptor <=> AMP + Thiocarboxy-[sulfur-carrier protein] + [Enzyme]-cysteine + Acceptor (R07461, EC 2.8.1.4). Catalysed by tRNA uracil 4-sulfurtransferase: thiI (PA5118).
(3) New starting compound: Glycine => Iminoglycine. Glycine + Oxygen <=> Iminoglycine + Hydrogen peroxide (R07463, EC 1.4.3.19). Catalysed by glycine oxidase: PA4548.
(4) 1-Deoxy-D-xylulose 5-phosphate + Iminoglycine + Thiocarboxy-[sulfur-carrier protein] => 2-[(2R,5Z)-2-Carboxy-4-methylthiazol-5(2H)-ylidene]ethyl phosphate. 1-Deoxy-D-xylulose 5-phosphate + Iminoglycine + Thiocarboxy-[sulfur-carrier protein] <=> 2-[(2R,5Z)-2-Carboxy-4-methylthiazol-5(2H)-ylidene]ethyl phosphate + Sulfur-carrier protein + 2 H2O (R10247, EC 2.8.1.10). Catalysed by thiazole synthase: thiG (PA0381).
(5) 2-[(2R,5Z)-2-Carboxy-4-methylthiazol-5(2H)-ylidene]ethyl phosphate => 2-(2-Carboxy-4-methylthiazol-5-yl)ethyl phosphate. Reaction R09977. No gene is listed for this step.
(6) New starting compound: Aminoimidazole ribotide => 4-Amino-2-methyl-5-(phosphooxymethyl)pyrimidine. Aminoimidazole ribotide + S-Adenosyl-L-methionine <=> 4-Amino-2-methyl-5-(phosphooxymethyl)pyrimidine + 5'-Deoxyadenosine + L-Methionine + Formate + CO (R03472, EC 4.1.99.17). Catalysed by phosphomethylpyrimidine synthase: thiC (PA4973).
(7) 4-Amino-2-methyl-5-(phosphooxymethyl)pyrimidine => 4-Amino-5-hydroxymethyl-2-methylpyrimidine diphosphate. ATP + 4-Amino-2-methyl-5-(phosphooxymethyl)pyrimidine <=> ADP + 4-Amino-5-hydroxymethyl-2-methylpyrimidine diphosphate (R04509, EC 2.7.4.7). Catalysed by hydroxymethylpyrimidine/phosphomethylpyrimidine kinase: thiD (PA3975).
(8) 4-Amino-5-hydroxymethyl-2-methylpyrimidine diphosphate + 2-(2-Carboxy-4-methylthiazol-5-yl)ethyl phosphate => Thiamin monophosphate. 4-Amino-5-hydroxymethyl-2-methylpyrimidine diphosphate + 2-(2-Carboxy-4-methylthiazol-5-yl)ethyl phosphate <=> Thiamin monophosphate + Diphosphate + CO2 (R10712, EC 2.5.1.3). Catalysed by thiamine-phosphate pyrophosphorylase: thiE (PA3976).
(9) Thiamin monophosphate => Thiamin diphosphate. ATP + Thiamin monophosphate <=> ADP + Thiamin diphosphate (R00617, EC 2.7.4.16). Catalysed by thiamine-monophosphate kinase: thiL (PA4051).

## Thiamine salvage pathway, HMP/HET => TMP (module M00899, partly present)
(1) 5-(2-Hydroxyethyl)-4-methylthiazole => 4-Methyl-5-(2-phosphooxyethyl)thiazole. Reaction R04448. No gene is listed for this step.
(2) New starting compound: 4-Amino-5-hydroxymethyl-2-methylpyrimidine => 4-Amino-2-methyl-5-(phosphooxymethyl)pyrimidine. ATP + 4-Amino-5-hydroxymethyl-2-methylpyrimidine <=> ADP + 4-Amino-2-methyl-5-(phosphooxymethyl)pyrimidine (R03471, EC 2.7.1.49). Catalysed by hydroxymethylpyrimidine/phosphomethylpyrimidine kinase: thiD.
(3) 4-Amino-2-methyl-5-(phosphooxymethyl)pyrimidine => 4-Amino-5-hydroxymethyl-2-methylpyrimidine diphosphate. Reaction R04509 (thiD), as in step 7 of module M00895.
(4) 4-Amino-5-hydroxymethyl-2-methylpyrimidine diphosphate + 4-Methyl-5-(2-phosphooxyethyl)thiazole => Thiamin monophosphate. 4-Amino-5-hydroxymethyl-2-methylpyrimidine diphosphate + 4-Methyl-5-(2-phosphooxyethyl)thiazole <=> Diphosphate + Thiamin monophosphate (R03223, EC 2.5.1.3). Catalysed by thiamine-phosphate pyrophosphorylase: thiE.

## Further reactions
Thiamin monophosphate => Thiamine. Thiamin monophosphate + H2O <=> Thiamine + Orthophosphate (R02135, EC 3.1.3.1, 3.1.3.100). Catalysed by alkaline phosphatase: phoA (PA3296); ribosome biogenesis GTPase / thiamine phosphate phosphatase: PA4952.
Thiamin diphosphate => Thiamin monophosphate. Thiamin diphosphate + H2O <=> Thiamin monophosphate + Orthophosphate (R00615, EC 3.6.1.-). Catalysed by ribosome biogenesis GTPase / thiamine phosphate phosphatase: PA4952.
Thiamin diphosphate => Thiamin triphosphate. Thiamin diphosphate + ADP <=> Thiamin triphosphate + AMP (R11319, EC 2.7.4.3). Catalysed by adenylate kinase: adk (PA3686).
D-Glyceraldehyde 3-phosphate + Pyruvate => 1-Deoxy-D-xylulose 5-phosphate. Pyruvate + D-Glyceraldehyde 3-phosphate <=> 1-Deoxy-D-xylulose 5-phosphate + CO2 (R05636, EC 2.2.1.7). Catalysed by 1-deoxy-D-xylulose-5-phosphate synthase: dxs (PA4044).
[Enzyme]-cysteine + L-Cysteine => [Enzyme]-S-sulfanylcysteine. [Enzyme]-cysteine + L-Cysteine <=> [Enzyme]-S-sulfanylcysteine + L-Alanine (R07460, EC 2.8.1.7). Catalysed by cysteine desulfurase: iscS (PA3814), PA2062.
